Cardiolipin Biosynthesis CL(i-13:0/14:0/16:0/18:0) (SMP0231320, PW233063)

Organism: Homo sapiens
Category: Metabolite Pathway / Metabolic

Description
Cardiolipin (CL) is an important component of the inner mitochondrial membrane where it constitutes about 20% of the total lipid composition. It is essential for the optimal function of numerous enzymes that are involved in mitochondrial energy metabolism (Wikipedia). Cardiolipin biosynthesis occurs mainly in the mitochondria, but there also exists an alternative synthesis route for CDP-diacylglycerol that takes place in the endoplasmic reticulum. This second route may supplement this pathway. All membrane-localized enzymes are coloured dark green in the image. First, dihydroxyacetone phosphate (or glycerone phosphate) from glycolysis is used by the cytosolic enzyme glycerol-3-phosphate dehydrogenase [NAD(+)] to synthesize sn-glycerol 3-phosphate. Second, the mitochondrial outer membrane enzyme glycerol-3-phosphate acyltransferase esterifies an acyl-group to the sn-1 position of sn-glycerol 3-phosphate to form 1-acyl-sn-glycerol 3-phosphate (lysophosphatidic acid or LPA). Third, the enzyme 1-acyl-sn-glycerol-3-phosphate acyltransferase converts LPA into phosphatidic acid (PA or 1,2-diacyl-sn-glycerol 3-phosphate) by esterifying an acyl-group to the sn-2 position of the glycerol backbone. PA is then transferred to the inner mitochondrial membrane to continue cardiolipin synthesis. Fourth, magnesium-dependent phosphatidate cytidylyltransferase catalyzes the conversion of PA into CDP-diacylglycerol. Fifth, CDP-diacylglycerol--glycerol-3-phosphate 3-phosphatidyltransferase synthesizes phosphatidylglycerophosphate (PGP). Sixth, phosphatidylglycerophosphatase and protein-tyrosine phosphatase dephosphorylates PGP to form phosphatidylglycerol (PG). Last, cardiolipin synthase catalyzes the synthesis of cardiolipin by transferring a phosphatidyl group from a second CDP-diacylglycerol to PG. It requires a divalent metal cation cofactor.

Proteins
Glycerol-3-phosphate dehydrogenase [NAD(+)], cytoplasmic (GPD1, P21695); 1-Acyl-sn-glycerol-3-phosphate acyltransferase epsilon (AGPAT5, Q9NUQ2); Phosphatidate cytidylyltransferase 2 (CDS2, O95674); CDP-diacylglycerol--glycerol-3-phosphate 3-phosphatidyltransferase, mitochondrial (PGS1, Q32NB8); Phosphatidylglycerophosphatase and protein-tyrosine phosphatase 1 (PTPMT1, Q8WUK0); Cardiolipin synthase (CRLS1, Q9UJA2); Glycerol-3-phosphate acyltransferase

Genes in the diagram
GPAM

Metabolites
CDP-DG(16:0/18:0); Coenzyme A; Cytidine monophosphate; Cytidine triphosphate; Dihydroxyacetone phosphate; Glycerol 3-phosphate; Hydrogen Ion; Isotridecanoyl-CoA; LysoPA(i-13:0/0:0); NAD; NADH; PG(16:0/16:0); Phosphate; Pyrophosphate; Tetradecanoyl-CoA ; Water

Reactions among these elements
1. Dihydroxyacetone phosphate + NADH => Glycerol 3-phosphate + NAD; enzyme: Glycerol-3-phosphate dehydrogenase [NAD(+)], cytoplasmic (GPD1)
2. Isotridecanoyl-CoA + Glycerol 3-phosphate => Coenzyme A + LysoPA(i-13:0/0:0); enzyme: Glycerol-3-phosphate acyltransferase (GPAM)

References
PMID 16678169, PMID 21173190, PMID 22409430, PMID 18238778, PMID 16460752, PMID 24549054, PMID 7772607, PMID 14702039, PMID 17974005